One subsystem of AGORA2 Escherichia coli O157 H7 str EC1212, a genome-scale metabolic model of Escherichia coli O157 H7 str EC1212, version 2.01: 13 reactions and 20 genes.

1. Formate Dehydrogenase, EC 1.2.1.2
   Formate + NAD+ => CO2 + NADH  (cytosol)
   Genes: ECOD_RS10270 or ECOD_RS0126775 or ECOD_RS10265 or ECOD_RS10375 or (ECOD_RS0126230 or ECOD_RS0126225) or ECOD_RS13825 or ECOD_RS13830 or ECOD_RS13835

2. Glycolaldehyde dehydrogenase, EC 1.2.1.21
   glycolaldehyde + H2O + NAD+ <=> glycolate + 2 H+ + NADH  (cytosol)
   Genes: ECOD_RS10015

3. Glyoxylate synthase, reversible, EC 2.3.3.9
   CoA + H+ + L-malate <=> Acetyl-CoA + glyoxylate + H2O  (cytosol)
   Genes: 941435.3.2323_44.peg

4. glyoxalate carboligase, EC 4.1.1.47
   2 glyoxylate + H+ => 2-Hydroxy-3-oxopropanoate + CO2  (cytosol)
   Genes: ECOD_RS23890

5. hydroxypyruvate isomerase, EC 5.3.1.22
   3-hydroxypyruvate <=> 2-Hydroxy-3-oxopropanoate  (cytosol)
   Genes: ECOD_RS23885

6. tartronate semialdehyde reductase irreversible
   2-Hydroxy-3-oxopropanoate + H+ + NADH => D-glycerate + NAD+  (cytosol)
   Genes: ECOD_RS04800 or ECOD_RS23880

7. tartronate semialdehyde reductase, NADP, EC 1.1.1.60
   2-Hydroxy-3-oxopropanoate + H+ + NADPH <=> D-glycerate + NADP+  (cytosol)
   Genes: ECOD_RS04800 or ECOD_RS23880

8. lacaldehyde reductase (S-propane-1,2-diol forming), EC 1.1.1.77
   H+ + (S)-lactaldehyde + NADH <=> (S)-propane-1,2-diol + NAD+  (cytosol)
   Genes: ECOD_RS06385

9. Phosphoglycolate Phosphatase, EC 3.1.3.18
   2-phosphonatoglycolate(3-) + H2O => glycolate + phosphate  (cytosol)
   Genes: ECOD_RS11015

10. (R,R)-tartrate carboxy-lyase (D-glycerate-forming), irreversible
   H+ + L-tartrate => CO2 + D-glycerate  (cytosol)
   Genes: ECOD_RS02540 and ECOD_RS02540

11. L(+)-tartrate dehydratase, EC 4.2.1.32
   L-tartrate => H2O + Oxaloacetate  (cytosol)
   Genes: ECOD_RS05095 or ECOD_RS05100

12. tartrate dehydrogenase, EC 1.1.1.93
   NAD+ + L-tartrate <=> H+ + NADH + Oxaloglycolate  (cytosol)
   Genes: ECOD_RS02540 and ECOD_RS02540

13. meso-Tartaric acid:NAD+ oxidoreductase, EC 1.1.1.93
   NAD+ + meso-Tartrate <=> H+ + NADH + Oxaloglycolate  (cytosol)
   Genes: ECOD_RS02540 and ECOD_RS02540

Genes: ECOD_RS10270, ECOD_RS0126775, ECOD_RS10265, ECOD_RS10375, ECOD_RS0126230, ECOD_RS0126225, ECOD_RS13825, ECOD_RS13830, ECOD_RS13835, ECOD_RS10015, ECOD_RS23890, 941435.3.2323_44.peg, ECOD_RS23885, ECOD_RS06385, ECOD_RS11015, ECOD_RS02540, ECOD_RS05095, ECOD_RS05100, ECOD_RS04800, ECOD_RS23880

Subsystem: Glyoxylate and dicarboxylate metabolism